One subsystem of bin_57_operams (gzampieri/coco_paper), a genome-scale metabolic model of an organism or community that the file does not name: 33 reactions.
The model file names no subsystems; reactions are grouped by the subsystem or pathway that their identifiers have in BiGG, VMH, KEGG or MetaCyc, so a group may be only a fragment of its pathway.

1. D-alanyl-D-alanine (DalaDala) transport via diffusion (extracellular to periplasm)
   D-Alanyl-D-alanine [extracellular space] ⇌ D-Alanyl-D-alanine [periplasm]

2. AMP transport via diffusion (extracellular to periplasm)
   AMP [extracellular space] ⇌ AMP [periplasm]

3. L-arginine transport via diffusion (extracellular to periplasm)
   L-Arginine [extracellular space] ⇌ L-Arginine [periplasm]

4. L-aspartate transport via diffusion (extracellular to periplasm)
   L-Aspartate [extracellular space] ⇌ L-Aspartate [periplasm]

5. CMP transport via diffusion (extracellular to periplasm)
   CMP [extracellular space] ⇌ CMP [periplasm]

6. Cytosine transport via diffusion (extracellular to periplasm)
   Cytosine [extracellular space] ⇌ Cytosine [periplasm]

7. L-cysteine transport via diffusion (extracellular to periplasm)
   L-Cysteine [extracellular space] ⇌ L-Cysteine [periplasm]

8. Cytidine transport via diffusion (extracellular to periplasm)
   Cytidine [extracellular space] ⇌ Cytidine [periplasm]

9. DAMP transport via diffusion (extracellular to periplasm)
   DAMP [extracellular space] ⇌ DAMP [periplasm]

10. Decanoate transport via diffusion (extracellular to periplasm)
   Decanoate (n-C10:0) [extracellular space] ⇌ Decanoate (n-C10:0) [periplasm]

11. DCMP transport via diffusion (extracellular to periplasm)
   DCMP [extracellular space] ⇌ DCMP [periplasm]

12. DGMP transport via diffusion (extracellular to periplasm)
   DGMP [extracellular space] ⇌ DGMP [periplasm]

13. Deoxyguanosine transport via diffusion (extracellular to periplasm)
   Deoxyguanosine [extracellular space] ⇌ Deoxyguanosine [periplasm]

14. DTMP transport via diffusion (extracellular to periplasm)
   DTMP [extracellular space] ⇌ DTMP [periplasm]

15. D-fructose transport via diffusion (extracellular to periplasm)
   D-Fructose [extracellular space] ⇌ D-Fructose [periplasm]

16. GMP transport via diffusion (extracellular to periplasm)
   GMP [extracellular space] ⇌ GMP [periplasm]

17. Guanosine transport via diffusion (extracellular to periplasm)
   Guanosine [extracellular space] ⇌ Guanosine [periplasm]

18. Glutathione transport via diffusion (extracellular to periplasm)
   Reduced glutathione [extracellular space] ⇌ Reduced glutathione [periplasm]

19. H2O transport via diffusion (extracellular to periplasm)
   H2O [extracellular space] ⇌ H2O [periplasm]
   Genes: none (spontaneous)

20. IMP transport via diffusion (extracellular to periplasm)
   IMP [extracellular space] ⇌ IMP [periplasm]

21. Manganese (Mn+2) transport via diffusion (extracellular to periplasm)
   Mn2+ [extracellular space] ⇌ Mn2+ [periplasm]

22. Ammonia transport via diffusion (extracellular to periplasm)
   Ammonium [extracellular space] ⇌ Ammonium [periplasm]
   Genes: none (spontaneous)

23. Nitrite transport via diffusion (extracellular to periplasm)
   Nitrite [extracellular space] ⇌ Nitrite [periplasm]

24. Octanoate transport via diffusion (extracellular to periplasm)
   Octanoate (n-C8:0) [extracellular space] ⇌ Octanoate (n-C8:0) [periplasm]

25. Ornithine transport via diffusion (extracellular to periplasm)
   Ornithine [extracellular space] ⇌ Ornithine [periplasm]

26. Ribose transport via diffusion (extracellular to periplasm)
   D-Ribose [extracellular space] ⇌ D-Ribose [periplasm]

27. L-serine transport via diffusion (extracellular to periplasm)
   L-Serine [extracellular space] ⇌ L-Serine [periplasm]

28. Sulfite transport via diffusion (extracellular to periplasm)
   Sulfite [extracellular space] ⇌ Sulfite [periplasm]

29. Tetrathionate transport via diffusion extracellular to periplasm
   Tetrathionate [extracellular space] ⇌ Tetrathionate [periplasm]

30. UMP transport via diffusion (extracellular to periplasm)
   UMP [extracellular space] ⇌ UMP [periplasm]

31. XMP transport via diffusion (extracellular to periplasm)
   Xanthosine 5'-phosphate [extracellular space] ⇌ Xanthosine 5'-phosphate [periplasm]

32. Xanthosine transport via diffusion (extracellular to periplasm)
   Xanthosine [extracellular space] ⇌ Xanthosine [periplasm]

33. Phosphate transport via diffusion (extracellular to periplasm)
   Phosphate [extracellular space] ⇌ Phosphate [periplasm]

Subsystem: Transport, Outer Membrane Porin